Propanoate metabolism in Propionibacterium acidifaciens
Subsystem of 556499.3 (emmamglass/ProbioticsAndWomensHealth), a genome-scale metabolic model of Propionibacterium acidifaciens. It holds 10 reactions and 17 genes.
The model file names no subsystems; reactions are grouped by the subsystem or pathway that their identifiers have in BiGG, VMH, KEGG or MetaCyc, so a group may be only a fragment of its pathway.
Identifiers like azl:AZL_a02490 are KEGG genes, often of other species, which seem to stand in for this genome's matching genes.

1. ATP:propanoate adenyltransferase, EC 6.2.1.1, 6.2.1.17
   Propionate + ATP -> Propionyladenylate + PPi  (cytosol)
   Genes: azl:AZL_a02490

2. Propionyladenylate:Coa Propionyltransferase, EC 6.2.1.1, 6.2.1.17
   CoA + Propionyladenylate <-> AMP + H+ + Propionyl-CoA  (cytosol)
   Genes: azl:AZL_a02490

3. PTAALT-RXN, EC 2.3.1.-, 2.3.1.222, 2.3.1.8
   Phosphate + Propionyl-CoA <-> Propionyl phosphate + CoA  (cytosol)
   Genes: pacd:EGX94_06295 or bxe:Bxe_B0357 or rtg:NCTC13098_06494

4. ATP:propanoate phosphotransferase, EC 2.7.2.1, 2.7.2.15
   ATP + Propionate <-> ADP + Propionyl phosphate  (cytosol)
   Genes: pacd:EGX94_06300

5. (S)-2-Methyl-3-oxopropanoyl-CoA:pyruvate carboxyltransferase, EC 2.1.3.1
   Pyruvate + D-methylmalonyl-CoA <-> Oxaloacetate + Propionyl-CoA  (cytosol)
   Genes: pacd:EGX94_04700

6. Malonyl-Coa:Pyruvate Carboxytransferase, EC 2.1.3.1
   Malonyl-CoA + Pyruvate <-> Acetyl-CoA + Oxaloacetate  (cytosol)
   Genes: pacd:EGX94_04685 or pacd:EGX94_04690 or pacd:EGX94_04695 or pacd:EGX94_04700

7. 2-Oxobutanoate formate lyase, EC 2.3.1.-, 2.3.1.54
   CoA + 2-Oxobutyrate <-> Formate + Propionyl-CoA  (cytosol)
   Genes: pacd:EGX94_08990 or pacd:EGX94_08995

8. 2-Hydroxybutyrate:NAD+ oxidoreductase, EC 1.1.1.27
   2-Hydroxybutyrate + NAD <-> NADH + H+ + 2-Oxobutyrate  (cytosol)
   Genes: pacd:EGX94_05375

9. Propane-1,2-Diol Hydro-Lyase, EC 4.2.1.28
   (2S)-propane-1,2-diol -> H2O + Propanal  (cytosol)
   Genes: pacd:EGX94_11920 or pacd:EGX94_11925 or pacd:EGX94_11915

10. Propane-1,3-diol:NAD+ 1-oxidoreductase, EC 1.1.1.1, 1.1.1.202
   Propanal + NADH + H+ <-> Optal + NAD  (cytosol)
   Genes: pacd:EGX94_11890 or yel:LC20_02023